Cardiolipin Biosynthesis CL(16:1(9Z)/20:5(5Z,8Z,11Z,14Z,17Z)/16:1(9Z)/18:0) (SMP0285504)

Organism: Mus musculus
Category: Metabolite Pathway / Metabolic

Reactions among these elements
1. Dihydroxyacetone phosphate + NADH => Glycerol 3-phosphate + NAD; catalysed by Glycerol-3-phosphate dehydrogenase [NAD(+)], cytoplasmic (Gpd1)
2. CDP-DG(16:1(9Z)/20:5(5Z,8Z,11Z,14Z,17Z)) + Glycerol 3-phosphate => PGP(16:1(9Z)/20:5(5Z,8Z,11Z,14Z,17Z)) + Cytidine monophosphate; catalysed by CDP-diacylglycerol--glycerol-3-phosphate 3-phosphatidyltransferase, mitochondrial
3. LysoPA(16:1(9Z)/0:0) + Eicosapentaenoyl-CoA => Coenzyme A + PA(16:1(9Z)/20:5(5Z,8Z,11Z,14Z,17Z)); catalysed by 1-Acyl-sn-glycerol-3-phosphate acyltransferase epsilon

Proteins
Glycerol-3-phosphate dehydrogenase [NAD(+)], cytoplasmic (Gpd1, P13707); Glycerol-3-phosphate dehydrogenase [NAD(+)], cytoplasmic (Gpd1, Q5DTS5); 1-Acyl-sn-glycerol-3-phosphate acyltransferase epsilon (Agpat5, Q9D1E8); 1-acyl-sn-glycerol-3-phosphate acyltransferase epsilon (Agpat5, Q8CGN6); Phosphatidate cytidylyltransferase 2 (Cds2, Q99L43); Phosphatidate cytidylyltransferase 2 (Cds2, Q6NSU1); CDP-diacylglycerol--glycerol-3-phosphate 3-phosphatidyltransferase, mitochondrial (Pgs1, Q8BHF7); CDP-diacylglycerol--glycerol-3-phosphate 3-phosphatidyltransferase, mitochondrial (Pgs1, Q8R4R7); Phosphatidylglycerophosphatase and protein-tyrosine phosphatase 1 (Ptpmt1, Q66GT5); Phosphatidylglycerophosphatase and protein-tyrosine phosphatase 1 (Ptpmt1, Q9D622); Glycerol-3-phosphate acyltransferase; Cardiolipin synthase

Genes in the diagram
Gpam, Crls1

Metabolites
CDP-DG(16:1(9Z)/18:0); CDP-DG(16:1(9Z)/20:5(5Z,8Z,11Z,14Z,17Z)); Coenzyme A; Cytidine monophosphate; Cytidine triphosphate; Dihydroxyacetone phosphate; Eicosapentaenoyl-CoA; Glycerol 3-phosphate; Hydrogen Ion; LysoPA(16:1(9Z)/0:0); NAD; NADH; PA(16:1(9Z)/20:5(5Z,8Z,11Z,14Z,17Z)); PG(16:0/16:0); PGP(16:1(9Z)/20:5(5Z,8Z,11Z,14Z,17Z)); Phosphate; Pyrophosphate; Water

Summary
Cardiolipin (CL) is an important component of the inner mitochondrial membrane where it constitutes about 20% of the total lipid composition. It is essential for the optimal function of numerous enzymes that are involved in mitochondrial energy metabolism (Wikipedia). Cardiolipin biosynthesis occurs mainly in the mitochondria, but there also exists an alternative synthesis route for CDP-diacylglycerol that takes place in the endoplasmic reticulum. This second route may supplement this pathway. All membrane-localized enzymes are coloured dark green in the image. First, dihydroxyacetone phosphate (or glycerone phosphate) from glycolysis is used by the cytosolic enzyme glycerol-3-phosphate dehydrogenase [NAD(+)] to synthesize sn-glycerol 3-phosphate. Second, the mitochondrial outer membrane enzyme glycerol-3-phosphate acyltransferase esterifies an acyl-group to the sn-1 position of sn-glycerol 3-phosphate to form 1-acyl-sn-glycerol 3-phosphate (lysophosphatidic acid or LPA). Third, the enzyme 1-acyl-sn-glycerol-3-phosphate acyltransferase converts LPA into phosphatidic acid (PA or 1,2-diacyl-sn-glycerol 3-phosphate) by esterifying an acyl-group to the sn-2 position of the glycerol backbone. PA is then transferred to the inner mitochondrial membrane to continue cardiolipin synthesis. Fourth, magnesium-dependent phosphatidate cytidylyltransferase catalyzes the conversion of PA into CDP-diacylglycerol. Fifth, CDP-diacylglycerol--glycerol-3-phosphate 3-phosphatidyltransferase synthesizes phosphatidylglycerophosphate (PGP). Sixth, phosphatidylglycerophosphatase and protein-tyrosine phosphatase dephosphorylates PGP to form phosphatidylglycerol (PG). Last, cardiolipin synthase catalyzes the synthesis of cardiolipin by transferring a phosphatidyl group from a second CDP-diacylglycerol to PG. It requires a divalent metal cation cofactor.

References
PMID 3027100, PMID 3755721, PMID 3015943, PMID 1721057, PMID 16682971, PMID 16141072